A KEGG organism pathway
Organism: Streptococcus pyogenes A20 (serotype M1) (Prokaryotes > Bacteria > Bacilli > Streptococcus)
Genes are placed on KEGG's reference pathway by orthology. The organism may not use every step.

## Interactions and regulation (reference wiring, genes placed by orthology)
* sic1.01 inhibits LL-37.
* dltD binds dltB.
* speB inhibits LL-37.
* dltC binds D-Alanine.

## Genes
* speB (A20_1779c): pyrogenic exotoxin B [K01364; EC 3.4.22.10]
* dltA (A20_1107c): D-alanine--poly(phosphoribitol) ligase, subunit 1 [K03367; EC 6.1.1.13]
* dltB (A20_1106c): membrane protein involved in D-alanine export [K03739]
* dltD (A20_1104c): D-alanine transfer protein [K03740]
* cypB (A20_0424c): cyclophilin type peptidyl-prolyl cis-trans isomerase/CLD family protein [K03767; EC 5.2.1.8]
* htrA (A20_1914): serine protease do-like htrA [K04771; EC 3.4.21.107]
* dltC (A20_1105c): D-alanine--poly(phosphoribitol) ligase, subunit 2 [K14188; EC 6.1.1.13]
* sic1.01 (A20_1763c): inhibitor of complement-mediated lysis [K19240]

Name of this pathway: Cationic antimicrobial peptide (CAMP) resistance - Streptococcus pyogenes A20 (serotype M1)
KEGG pathway spya01503
Class: Human Diseases > Drug resistance: antimicrobial
